Keratan sulfate degradation in Homo sapiens
Subsystem of blankName (kaist-sbml/BtaSBML2964), a genome-scale metabolic model of Homo sapiens. It holds 76 reactions and 13 genes.

- H2O + keratan sulfate I => 6-deoxy-L-galactose + keratan sulfate I, degradation product 1 in the extracellular. MAR07373 (EC 3.2.1.51), encoded by FUCA2 or FUCA1. MetaNetX MNXR99685.
- H2O + keratan sulfate I => 6-deoxy-L-galactose + keratan sulfate I, degradation product 1 in the lysosome. MAR07375 (EC 3.2.1.51), encoded by FUCA2 or FUCA1. MetaNetX MNXR99685.
- H2O + keratan sulfate I, degradation product 1 => [protein]-L-asparagine + keratan sulfate I, degradation product 2 in the lysosome. MAR07376 (EC 3.5.1.26), encoded by AGA. MetaNetX MNXR100044.
- H2O + keratan sulfate I, degradation product 2 => keratan sulfate I, degradation product 3 + N-acetylglucosamine in the lysosome. MAR07377 (EC 3.2.1.96), encoded by ENGASE. MetaNetX MNXR97921.
- H2O + keratan sulfate I, degradation product 3 => keratan sulfate I, degradation product 4 + N-acetylneuraminate in the lysosome. MAR07378 (EC 3.1.6.4, 3.2.1.18, 3.2.1.23, 3.4.16.5), encoded by CTSA and GALNS and GLB1 and NEU1. MetaNetX MNXR104386.
- H2O + keratan sulfate I, degradation product 4 => H+ + keratan sulfate I, degradation product 5 + sulfate in the lysosome. MAR07379 (EC 3.1.6.4, 3.2.1.18, 3.2.1.23, 3.4.16.5), encoded by CTSA and GALNS and GLB1 and NEU1. MetaNetX MNXR104209.
- 2 H2O + keratan sulfate I, degradation product 5 => 2 galactose + keratan sulfate I, degradation product 6 in the lysosome. MAR07380 (EC 3.1.6.4, 3.2.1.18, 3.2.1.23, 3.4.16.5), encoded by CTSA and GALNS and GLB1 and NEU1. MetaNetX MNXR99946.
- H2O + keratan sulfate I, degradation product 6 => H+ + keratan sulfate I, degradation product 7 + sulfate in the lysosome. MAR07381 (EC 3.1.6.14), encoded by GNS. MetaNetX MNXR104210.
- 2 H2O + keratan sulfate I, degradation product 7 => keratan sulfate I, degradation product 8 + 2 N-acetylglucosamine in the lysosome. MAR07383 (EC 3.2.1.52), encoded by HEXB or HEXD or HEXA. MetaNetX MNXR101809.
- H2O + keratan sulfate I, degradation product 8 => galactose + keratan sulfate I, degradation product 9 in the lysosome. MAR07384 (EC 3.1.6.4, 3.2.1.18, 3.2.1.23, 3.4.16.5), encoded by CTSA and GALNS and GLB1 and NEU1. MetaNetX MNXR99947.
- H2O + keratan sulfate I, degradation product 9 => H+ + keratan sulfate I, degradation product 10 + sulfate in the lysosome. MAR07385 (EC 3.1.6.14), encoded by GNS. MetaNetX MNXR104211.
- H2O + keratan sulfate I, degradation product 10 => keratan sulfate I, degradation product 11 + N-acetylglucosamine in the lysosome. MAR07386 (EC 3.2.1.52), encoded by HEXB or HEXD or HEXA. MetaNetX MNXR101810.
- H2O + keratan sulfate I, degradation product 11 => galactose + keratan sulfate I, degradation product 12 in the lysosome. MAR07388 (EC 3.1.6.4, 3.2.1.18, 3.2.1.23, 3.4.16.5), encoded by CTSA and GALNS and GLB1 and NEU1. MetaNetX MNXR99948.
- H2O + keratan sulfate I, degradation product 12 => H+ + keratan sulfate I, degradation product 13 + sulfate in the lysosome. MAR07389 (EC 3.1.6.14), encoded by GNS. MetaNetX MNXR104212.
- H2O + keratan sulfate I, degradation product 13 => keratan sulfate I, degradation product 14 + N-acetylglucosamine in the lysosome. MAR07390 (EC 3.2.1.52), encoded by HEXB or HEXD or HEXA. MetaNetX MNXR101811.
- H2O + keratan sulfate I, degradation product 14 => galactose + keratan sulfate I, degradation product 15 in the lysosome. MAR07392 (EC 3.1.6.4, 3.2.1.18, 3.2.1.23, 3.4.16.5), encoded by CTSA and GALNS and GLB1 and NEU1. MetaNetX MNXR99949.
- H2O + keratan sulfate I, degradation product 15 => H+ + keratan sulfate I, degradation product 16 + sulfate in the lysosome. MAR07393 (EC 3.1.6.14), encoded by GNS. MetaNetX MNXR104213.
- H2O + keratan sulfate I, degradation product 16 => keratan sulfate I, degradation product 17 + N-acetylglucosamine in the lysosome. MAR07394 (EC 3.2.1.52), encoded by HEXB or HEXD or HEXA. MetaNetX MNXR101812.
- H2O + keratan sulfate I, degradation product 17 => galactose + keratan sulfate I, degradation product 18 in the lysosome. MAR07396 (EC 3.1.6.4, 3.2.1.18, 3.2.1.23, 3.4.16.5), encoded by CTSA and GALNS and GLB1 and NEU1. MetaNetX MNXR99950.
- H2O + keratan sulfate I, degradation product 18 => H+ + keratan sulfate I, degradation product 19 + sulfate in the lysosome. MAR07397 (EC 3.1.6.14), encoded by GNS. MetaNetX MNXR104214.
- H2O + keratan sulfate I, degradation product 19 => keratan sulfate I, degradation product 20 + N-acetylglucosamine in the lysosome. MAR07399 (EC 3.2.1.52), encoded by HEXB or HEXD or HEXA. MetaNetX MNXR101813.
- H2O + keratan sulfate I, degradation product 20 => galactose + keratan sulfate I, degradation product 21 in the lysosome. MAR07400 (EC 3.1.6.4, 3.2.1.18, 3.2.1.23, 3.4.16.5), encoded by CTSA and GALNS and GLB1 and NEU1. MetaNetX MNXR99951.
- H2O + keratan sulfate I, degradation product 21 => H+ + keratan sulfate I, degradation product 22 + sulfate in the lysosome. MAR07401 (EC 3.1.6.14), encoded by GNS. MetaNetX MNXR104215.
- H2O + keratan sulfate I, degradation product 22 => keratan sulfate I, degradation product 23 + N-acetylglucosamine in the lysosome. MAR07402 (EC 3.2.1.52), encoded by HEXB or HEXD or HEXA. MetaNetX MNXR101814.
- H2O + keratan sulfate I, degradation product 23 => galactose + keratan sulfate I, degradation product 24 in the lysosome. MAR07404 (EC 3.1.6.4, 3.2.1.18, 3.2.1.23, 3.4.16.5), encoded by CTSA and GALNS and GLB1 and NEU1. MetaNetX MNXR99952.
- H2O + keratan sulfate I, degradation product 24 => H+ + keratan sulfate I, degradation product 25 + sulfate in the lysosome. MAR07405 (EC 3.1.6.14), encoded by GNS. MetaNetX MNXR104216.
- H2O + keratan sulfate I, degradation product 25 => keratan sulfate I, degradation product 26 + N-acetylglucosamine in the lysosome. MAR07406 (EC 3.2.1.52), encoded by HEXB or HEXD or HEXA. MetaNetX MNXR101815.
- H2O + keratan sulfate I, degradation product 26 => galactose + keratan sulfate I, degradation product 27 in the lysosome. MAR07408 (EC 3.1.6.4, 3.2.1.18, 3.2.1.23, 3.4.16.5), encoded by CTSA and GALNS and GLB1 and NEU1. MetaNetX MNXR99934.
- H2O + keratan sulfate I, degradation product 27 => H+ + keratan sulfate I, degradation product 28 + sulfate in the lysosome. MAR07409 (EC 3.1.6.14), encoded by GNS. MetaNetX MNXR104217.
- H2O + keratan sulfate I, degradation product 28 => keratan sulfate I, degradation product 29 + N-acetylglucosamine in the lysosome. MAR07410 (EC 3.2.1.52), encoded by HEXB or HEXD or HEXA. MetaNetX MNXR101816.
- H2O + keratan sulfate I, degradation product 29 => galactose + keratan sulfate I, degradation product 30 in the lysosome. MAR07412 (EC 3.1.6.4, 3.2.1.18, 3.2.1.23, 3.4.16.5), encoded by CTSA and GALNS and GLB1 and NEU1. MetaNetX MNXR99935.
- H2O + keratan sulfate I, degradation product 30 => H+ + keratan sulfate I, degradation product 31 + sulfate in the lysosome. MAR07413 (EC 3.1.6.14), encoded by GNS. MetaNetX MNXR104218.
- H2O + keratan sulfate I, degradation product 31 => keratan sulfate I, degradation product 32 + N-acetylglucosamine in the lysosome. MAR07414 (EC 3.2.1.52), encoded by HEXB or HEXD or HEXA. MetaNetX MNXR101817.
- H2O + keratan sulfate I, degradation product 32 => galactose + keratan sulfate I, degradation product 33 in the lysosome. MAR07416 (EC 3.1.6.4, 3.2.1.18, 3.2.1.23, 3.4.16.5), encoded by CTSA and GALNS and GLB1 and NEU1. MetaNetX MNXR99936.
- H2O + keratan sulfate I, degradation product 33 => H+ + keratan sulfate I, degradation product 34 + sulfate in the lysosome. MAR07417 (EC 3.1.6.14), encoded by GNS. MetaNetX MNXR104220.
- H2O + keratan sulfate I, degradation product 34 => keratan sulfate I, degradation product 35 + N-acetylglucosamine in the lysosome. MAR07419 (EC 3.2.1.52), encoded by HEXB or HEXD or HEXA. MetaNetX MNXR101818.
- H2O + keratan sulfate I, degradation product 35 => galactose + keratan sulfate I, degradation product 36 in the lysosome. MAR07420 (EC 3.1.6.4, 3.2.1.18, 3.2.1.23, 3.4.16.5), encoded by CTSA and GALNS and GLB1 and NEU1. MetaNetX MNXR99937.
- H2O + keratan sulfate I, degradation product 36 => H+ + keratan sulfate I, degradation product 37 + sulfate in the lysosome. MAR07421 (EC 3.1.6.14), encoded by GNS. MetaNetX MNXR104221.
- H2O + keratan sulfate I, degradation product 37 => keratan sulfate I, degradation product 38 + N-acetylglucosamine in the lysosome. MAR07422 (EC 3.2.1.52), encoded by HEXB or HEXD or HEXA. MetaNetX MNXR101820.
- H2O + keratan sulfate I, degradation product 38 => galactose + keratan sulfate I, degradation product 39 in the lysosome. MAR07424 (EC 3.1.6.4, 3.2.1.18, 3.2.1.23, 3.4.16.5), encoded by CTSA and GALNS and GLB1 and NEU1. MetaNetX MNXR99938.
- H2O + keratan sulfate I, degradation product 39 => keratan sulfate I, degradation product 40 + N-acetylglucosamine in the lysosome. MAR07425 (EC 3.2.1.52), encoded by HEXB or HEXD or HEXA. MetaNetX MNXR101821.
- H2O + keratan sulfate I, degradation product 40 => galactose + keratan sulfate I, degradation product 41 in the lysosome. MAR07426 (EC 3.1.6.4, 3.2.1.18, 3.2.1.23, 3.4.16.5), encoded by CTSA and GALNS and GLB1 and NEU1. MetaNetX MNXR99939.
- H2O + keratan sulfate I, degradation product 41 => (alpha-D-mannosyl)2-beta-D-mannosyl-N-acetylglucosamine + N-acetylglucosamine in the lysosome. MAR07427 (EC 3.2.1.52), encoded by HEXB or HEXD or HEXA. MetaNetX MNXR101822.
- 2 H2O + keratan sulfate I, degradation product 36 => H+ + keratan sulfate I, degradation product 38 + N-acetylglucosamine + sulfate in the lysosome. MAR07423 (EC 3.2.1.52), encoded by HEXB or HEXD or HEXA. MetaNetX MNXR101845.
- 2 H2O + keratan sulfate I, degradation product 33 => H+ + keratan sulfate I, degradation product 35 + N-acetylglucosamine + sulfate in the lysosome. MAR07418 (EC 3.2.1.52), encoded by HEXB or HEXD or HEXA. MetaNetX MNXR101844.
- 2 H2O + keratan sulfate I, degradation product 30 => H+ + keratan sulfate I, degradation product 32 + N-acetylglucosamine + sulfate in the lysosome. MAR07415 (EC 3.2.1.52), encoded by HEXB or HEXD or HEXA. MetaNetX MNXR101843.
- 2 H2O + keratan sulfate I, degradation product 27 => H+ + keratan sulfate I, degradation product 29 + N-acetylglucosamine + sulfate in the lysosome. MAR07411 (EC 3.2.1.52), encoded by HEXB or HEXD or HEXA. MetaNetX MNXR101842.
- 2 H2O + keratan sulfate I, degradation product 24 => H+ + keratan sulfate I, degradation product 26 + N-acetylglucosamine + sulfate in the lysosome. MAR07407 (EC 3.2.1.52), encoded by HEXB or HEXD or HEXA. MetaNetX MNXR101841.
- 2 H2O + keratan sulfate I, degradation product 21 => H+ + keratan sulfate I, degradation product 23 + N-acetylglucosamine + sulfate in the lysosome. MAR07403 (EC 3.2.1.52), encoded by HEXB or HEXD or HEXA. MetaNetX MNXR101840.
- 2 H2O + keratan sulfate I, degradation product 18 => H+ + keratan sulfate I, degradation product 20 + N-acetylglucosamine + sulfate in the lysosome. MAR07398 (EC 3.2.1.52), encoded by HEXB or HEXD or HEXA. MetaNetX MNXR101839.
- 2 H2O + keratan sulfate I, degradation product 15 => H+ + keratan sulfate I, degradation product 17 + N-acetylglucosamine + sulfate in the lysosome. MAR07395 (EC 3.2.1.52), encoded by HEXB or HEXD or HEXA. MetaNetX MNXR101838.
- 2 H2O + keratan sulfate I, degradation product 12 => H+ + keratan sulfate I, degradation product 14 + N-acetylglucosamine + sulfate in the lysosome. MAR07391 (EC 3.2.1.52), encoded by HEXB or HEXD or HEXA. MetaNetX MNXR101837.
- 2 H2O + keratan sulfate I, degradation product 9 => H+ + keratan sulfate I, degradation product 11 + N-acetylglucosamine + sulfate in the lysosome. MAR07387 (EC 3.2.1.52), encoded by HEXB or HEXD or HEXA. MetaNetX MNXR101836.
- 3 H2O + keratan sulfate I, degradation product 6 => H+ + keratan sulfate I, degradation product 8 + 2 N-acetylglucosamine + sulfate in the lysosome. MAR07382 (EC 3.2.1.52), encoded by HEXB or HEXD or HEXA. MetaNetX MNXR101857.
- H2O + keratan sulfate II (core 2-linked) => keratan sulfate II (core 2-linked), degradation product 1 + N-acetylneuraminate in the lysosome. MAR07455 (EC 3.1.6.4, 3.2.1.18, 3.2.1.23, 3.4.16.5), encoded by CTSA and GALNS and GLB1 and NEU1. MetaNetX MNXR104387.
- H2O + keratan sulfate II (core 2-linked), degradation product 1 => H+ + keratan sulfate II (core 2-linked), degradation product 2 + sulfate in the lysosome. MAR07456 (EC 3.1.6.4, 3.2.1.18, 3.2.1.23, 3.4.16.5), encoded by CTSA and GALNS and GLB1 and NEU1. MetaNetX MNXR104222.
- 2 H2O + keratan sulfate II (core 2-linked), degradation product 2 => 2 galactose + keratan sulfate II (core 2-linked), degradation product 3 in the lysosome. MAR07457 (EC 3.1.6.4, 3.2.1.18, 3.2.1.23, 3.4.16.5), encoded by CTSA and GALNS and GLB1 and NEU1. MetaNetX MNXR99940.
- H2O + keratan sulfate II (core 2-linked), degradation product 3 => H+ + keratan sulfate II (core 2-linked), degradation product 4 + sulfate in the lysosome. MAR07458 (EC 3.1.6.14), encoded by GNS. MetaNetX MNXR104223.
- H2O + keratan sulfate II (core 2-linked), degradation product 4 => keratan sulfate II (core 2-linked), degradation product 5 + N-acetylglucosamine in the lysosome. MAR07460 (EC 3.2.1.52), encoded by HEXB or HEXD or HEXA. MetaNetX MNXR101823.
- H2O + keratan sulfate II (core 2-linked), degradation product 5 => galactose + keratan sulfate II (core 2-linked), degradation product 6 in the lysosome. MAR07461 (EC 3.1.6.4, 3.2.1.18, 3.2.1.23, 3.4.16.5), encoded by CTSA and GALNS and GLB1 and NEU1. MetaNetX MNXR99941.
- 2 H2O + keratan sulfate II (core 2-linked), degradation product 6 => H+ + keratan sulfate II (core 2-linked), degradation product 8 + N-acetylglucosamine + sulfate in the lysosome. MAR07462 (EC 3.2.1.52), encoded by HEXB or HEXD or HEXA. MetaNetX MNXR101848.
- H2O + keratan sulfate II (core 2-linked), degradation product 8 => galactose + keratan sulfate II (core 2-linked), degradation product 9 in the lysosome. MAR07465 (EC 3.1.6.4, 3.2.1.18, 3.2.1.23, 3.4.16.5), encoded by CTSA and GALNS and GLB1 and NEU1. MetaNetX MNXR99942.
- H2O + keratan sulfate II (core 2-linked), degradation product 9 => F1alpha + N-acetylglucosamine in the lysosome. MAR07466 (EC 3.2.1.52), encoded by HEXB or HEXD or HEXA. MetaNetX MNXR101825.
- F1alpha + H2O => core 6 + galactose in the lysosome. MAR07467 (EC 3.1.6.4, 3.2.1.18, 3.2.1.23, 3.4.16.5), encoded by CTSA and GALNS and GLB1 and NEU1. MetaNetX MNXR99943.
- core 6 + H2O => N-acetylglucosamine + Tn-antigen in the lysosome. MAR07468, no gene assigned. MetaNetX MNXR101903.
- H+ + Tn-antigen + UDP => [protein]-L-serine + UDP-N-acetyl-D-galactosamine in the lysosome. MAR07469 (EC 3.2.1.49), encoded by NAGA. MetaNetX MNXR100001.
- H+ + Tn-antigen + UDP => UDP-N-acetyl-D-galactosamine + Protein-Linked Serine Or Threonine Residue (O-Glycosylation Site) in the lysosome. N-Acetylgalactosaminidase, Alpha- (EC 3.2.1.49), encoded by NAGA. PMID 2174888, 2551294. MetaNetX MNXR100001.
- H2O + keratan sulfate II (core 2-linked), degradation product 6 => H+ + keratan sulfate II (core 2-linked), degradation product 7 + sulfate in the lysosome. MAR07463 (EC 3.1.6.14), encoded by GNS. MetaNetX MNXR104224.
- H2O + keratan sulfate II (core 2-linked), degradation product 7 => keratan sulfate II (core 2-linked), degradation product 8 + N-acetylglucosamine in the lysosome. MAR07464 (EC 3.2.1.52), encoded by HEXB or HEXD or HEXA. MetaNetX MNXR101824.
- 2 H2O + keratan sulfate II (core 2-linked), degradation product 3 => H+ + keratan sulfate II (core 2-linked), degradation product 5 + N-acetylglucosamine + sulfate in the lysosome. MAR07459 (EC 3.2.1.52), encoded by HEXB or HEXD or HEXA. MetaNetX MNXR101847.
- H2O + keratan sulfate II (core 4-linked) => keratan sulfate II (core 4-linked), degradation product 1 + N-acetylneuraminate in the lysosome. MAR07484 (EC 3.1.6.4, 3.2.1.18, 3.2.1.23, 3.4.16.5), encoded by CTSA and GALNS and GLB1 and NEU1. MetaNetX MNXR104388.
- H2O + keratan sulfate II (core 4-linked), degradation product 1 => H+ + keratan sulfate II (core 4-linked), degradation product 2 + sulfate in the lysosome. MAR07485 (EC 3.1.6.4, 3.2.1.18, 3.2.1.23, 3.4.16.5), encoded by CTSA and GALNS and GLB1 and NEU1. MetaNetX MNXR104225.
- 2 H2O + keratan sulfate II (core 4-linked), degradation product 2 => 2 galactose + keratan sulfate II (core 4-linked), degradation product 3 in the lysosome. MAR07486 (EC 3.1.6.4, 3.2.1.18, 3.2.1.23, 3.4.16.5), encoded by CTSA and GALNS and GLB1 and NEU1. MetaNetX MNXR99945.
- H2O + keratan sulfate II (core 4-linked), degradation product 3 => H+ + keratan sulfate II (core 4-linked), degradation product 4 + sulfate in the lysosome. MAR07487 (EC 3.1.6.14), encoded by GNS. MetaNetX MNXR104226.
- 2 H2O + keratan sulfate II (core 4-linked), degradation product 4 => keratan sulfate II (core 2-linked), degradation product 5 + 2 N-acetylglucosamine in the lysosome. MAR07489 (EC 3.2.1.52), encoded by HEXB or HEXD or HEXA. MetaNetX MNXR101826.
- 3 H2O + keratan sulfate II (core 4-linked), degradation product 3 => H+ + keratan sulfate II (core 2-linked), degradation product 5 + 2 N-acetylglucosamine + sulfate in the lysosome. MAR07488 (EC 3.2.1.52), encoded by HEXB or HEXD or HEXA. MetaNetX MNXR101849.